1262845.0 (lanl/friendlyNets): Glycerophospholipid metabolism
Organism: Clostridium sp. CAG:91
5 reactions and 3 genes.
The model file names no subsystems; reactions are grouped by the subsystem or pathway that their identifiers have in BiGG, VMH, KEGG or MetaCyc, so a group may be only a fragment of its pathway.

1. sn-Glycero-3-phosphocholine glycerophosphohydrolase (rxn00758_c0), EC 3.1.4.2, 3.1.4.46
   Glycerophosphocholine + H2O → Choline + H+ + Glycerol-3-phosphate  (cytosol)
   Genes: CDD03272.1 or CDC99972.1

2. sn-Glycerol-3-phosphate:NADP+ 2-oxidoreductase (rxn00612_c0), EC 1.1.1.94
   NADP + Glycerol-3-phosphate ⇌ Glycerone-phosphate + NADPH + H+  (cytosol)
   Genes: CDD00507.1

3. sn-Glycerol-3-phosphate:NAD+ 2-oxidoreductase (rxn00611_c0), EC 1.1.1.8, 1.1.1.94
   NAD + Glycerol-3-phosphate ⇌ NADH + H+ + Glycerone-phosphate  (cytosol)
   Genes: CDD00507.1

4. CDPglycerol phosphoglycerohydrolase (rxn00620_c0), EC 3.6.1.16
   CMP + 2 H+ + Glycerol-3-phosphate → H2O + CDPglycerol  (cytosol)

5. sn-Glycero-3-phosphoethanolamine glycerophosphohydrolase (rxn01073_c0), EC 3.1.4.2, 3.1.4.46
   H2O + Glycerophosphoethanolamine → Aminoethanol + H+ + Glycerol-3-phosphate  (cytosol)
   Genes: CDD03272.1 or CDC99972.1

Genes: CDD00507.1, CDD03272.1, CDC99972.1